One subsystem of AGORA2 Staphylococcus aureus M1215, a genome-scale metabolic model of Staphylococcus aureus M1215, version 2.01: 5 reactions and 5 genes.

reaction | equation | compartment | EC | gene rule | PMID
Hydroxymethylglutaryl CoA synthase | Coenzyme A + proton + Hydroxymethylglutaryl-CoA <-> Acetoacetyl-CoA + Acetyl-CoA + Water | cytosol | 2.3.3.10 | U77_RS13720 | -
Mevalonate Kinase (ATP) Cytosol | ATP + (R)-mevalonate -> (R)-5-phosphonatomevalonate(3-) + ADP + proton | cytosol | - | U77_RS17340 | -
Phosphomevalonate Kinase, Cytosol | (R)-5-phosphonatomevalonate(3-) + ATP -> (R)-5-Diphosphomevalonate + ADP | cytosol | - | U77_RS17350 | -
Diphosphomevalonate Decarboxylase, Cytosol | (R)-5-Diphosphomevalonate + ATP -> ADP + Carbon dioxide + Isopentenyl diphosphate + hydrogenphosphate | cytosol | - | U77_RS17345 | -
Isopentenyl-Diphosphate D-Isomerase | Isopentenyl diphosphate <-> Dimethylallyl diphosphate | cytosol | 5.3.3.2 | U77_RS12750 | -

Subsystem: Squalene and cholesterol synthesis